Rhodosporidium toruloides-GEM_v1.3.0 (SysBioChalmers/MESBcourse): Sulfur metabolism
Organism: Rhodotorula toruloides NP11
23 reactions and 29 genes.
The model file names no subsystems; reactions are grouped by the subsystem or pathway that their identifiers have in BiGG, VMH, KEGG or MetaCyc, so a group may be only a fragment of its pathway.

reaction | equation | compartment | EC | gene rule | PMID
r_0812: O-acetylhomoserine (thiol)-lyase | methanethiol + O-acetyl-L-homoserine -> acetate + H+ + L-methionine | cytoplasm | 2.5.1.47, 2.5.1.49 | RHTO_02616 | -
r_1025: sulfate adenylyltransferase | ATP + H+ + sulphate -> 5'-adenylyl sulfate + diphosphate | cytoplasm | 2.7.7.4 | RHTO_04408 | -
r_0154_EXP_1: adenylyl-sulfate kinase | 5'-adenylyl sulfate + ATP -> 3'-phospho-5'-adenylyl sulfate + ADP + H+ | cytoplasm | 2.7.1.25 | RHTO0S_04e07514g | -
r_0883: phosphoadenylyl-sulfate reductase (thioredoxin) | 3'-phospho-5'-adenylyl sulfate + TRX1 -> adenosine 3',5'-bismonophosphate + 2 H+ + sulphite + TRX1 disulphide | cytoplasm | 1.8.4.8 | RHTO_03771 and RHTO_06542 | -
r_0032: 3',5'-bisphosphate nucleotidase | adenosine 3',5'-bismonophosphate + H2O -> AMP + phosphate | cytoplasm | 3.1.3.7 | RHTO_03653 | -
r_1027: sulfite reductase (NADPH2) | 5 H+ + 3 NADPH + sulphite -> 3 H2O + hydrogen sulfide + 3 NADP(+) | cytoplasm | 1.8.1.2 | RHTO_06769 and RHTO_02113 | -
r_0312: cysteine synthase | hydrogen sulfide + O-acetyl-L-serine -> acetate + H+ + L-cysteine | cytoplasm | 2.5.1.47, 2.5.1.49 | RHTO_02616 | -
r_0311: cystathionine gamma-synthase | L-cysteine + O-acetyl-L-homoserine -> acetate + H+ + L-cystathionine | cytoplasm | 2.5.1.48 | RHTO_00815 | -
r_0813: O-acetylhomoserine (thiol)-lyase | hydrogen sulfide + O-acetyl-L-homoserine -> acetate + H+ + L-homocysteine | cytoplasm | 2.5.1.47, 2.5.1.49 | RHTO_02616 | -
y300064: 3'-Phospho-5'-adenylyl sulfate 3'-phosphohydrolase | 3'-phospho-5'-adenylyl sulfate + H2O -> 5'-adenylyl sulfate + phosphate | cytoplasm | 3.1.3.7 | RHTO_03653 | -
r_0154_EXP_2: adenylyl-sulfate kinase | 5'-adenylyl sulfate + ATP -> 3'-phospho-5'-adenylyl sulfate + ADP + H+ | cytoplasm | 2.7.1.25 | RHTO_02079 | -
r_1026: sulfate adenylyltransferase (ADP) | ADP + H+ + sulphate -> 5'-adenylyl sulfate + phosphate | cytoplasm | 2.7.7.5, 2.7.7.53 | RHTO_02552 | -
r_0001_EXP_1: (R)-lactate:ferricytochrome-c 2-oxidoreductase | (R)-lactate [cytoplasm] + 2 ferricytochrome c [mitochondrion] -> 2 ferrocytochrome c [mitochondrion] + pyruvate [cytoplasm] | several | 1.1.2.4, 1.1.99.- | RHTO_06352 and RHTO_05208 | -
r_0437: ferrocytochrome-c:hydrogen-peroxide oxidoreductase | 2 ferrocytochrome c + hydrogen peroxide -> 2 ferricytochrome c + 2 H2O | mitochondrion | 1.11.1.5 | RHTO_05208 and RHTO_06193 | -
r_0001_EXP_2: (R)-lactate:ferricytochrome-c 2-oxidoreductase | (R)-lactate [cytoplasm] + 2 ferricytochrome c [mitochondrion] -> 2 ferrocytochrome c [mitochondrion] + pyruvate [cytoplasm] | several | 1.1.2.4, 1.1.99.- | RHTO_05208 and RHTO_02645 | -
r_0438: ferrocytochrome-c:oxygen oxidoreductase | ferrocytochrome c [mitochondrion] + 1.266 H+ [mitochondrion] + 0.25 oxygen [mitochondrion] -> ferricytochrome c [mitochondrion] + 0.633 H+ [cytoplasm] + 0.5 H2O [mitochondrion] | several | 1.9.3.1 | COX1 and COX2 and COX3 and RHTO_00755 and RHTO_05208 and RHTO_04577 and RHTO_01605 and RHTO_03666 and RHTO_01854 and RHTO_06415 and RHTO_06298 and RHTO_04910 | -
r_0002: (R)-lactate:ferricytochrome-c 2-oxidoreductase | (R)-lactate + 2 ferricytochrome c -> 2 ferrocytochrome c + pyruvate | mitochondrion | 1.1.2.4, 1.1.99.- | RHTO_02645 and RHTO_05208 | -
r_0004: (S)-lactate:ferricytochrome-c 2-oxidoreductase | (S)-lactate [cytoplasm] + 2 ferricytochrome c [mitochondrion] -> 2 ferrocytochrome c [mitochondrion] + pyruvate [cytoplasm] | several | 1.1.2.3 | RHTO_05208 and RHTO_00251 | -
r_0439: ubiquinol:ferricytochrome c reductase | 2 ferricytochrome c [mitochondrion] + 1.266 H+ [mitochondrion] + ubiquinol-6 [mitochondrion] -> 2 ferrocytochrome c [mitochondrion] + 2.532 H+ [cytoplasm] + ubiquinone-6 [mitochondrion] | several | 1.10.2.2 | - | -
r_4326_EXP_1: thiosulfate:cyanide sulfurtranserase | hydrogen cyanide + thiosulfate -> H+ + sulphite + thiocyanate | mitochondrion | 2.8.1.1, 2.8.1.- | RHTO_05136 | -
r_4326_REV_EXP_1: thiosulfate:cyanide sulfurtranserase (reversible) | H+ + sulphite + thiocyanate -> hydrogen cyanide + thiosulfate | mitochondrion | 2.8.1.1, 2.8.1.- | RHTO_05136 | -
r_4326_EXP_2: thiosulfate:cyanide sulfurtranserase | hydrogen cyanide + thiosulfate -> H+ + sulphite + thiocyanate | mitochondrion | 2.8.1.1, 2.8.1.- | RHTO_06458 | -
r_4326_REV_EXP_2: thiosulfate:cyanide sulfurtranserase (reversible) | H+ + sulphite + thiocyanate -> hydrogen cyanide + thiosulfate | mitochondrion | 2.8.1.1, 2.8.1.- | RHTO_06458 | -